One subsystem of SRR9274634.asm1 (Gibbons-Lab/2021_microbiome_course_data), a genome-scale metabolic model of an organism or community that the file does not name: 7 reactions and 5 genes.
The model file names no subsystems; reactions are grouped by the subsystem or pathway that their identifiers have in BiGG, VMH, KEGG or MetaCyc, so a group may be only a fragment of its pathway.

1. Fatty acid  CoA ligase  hexadecanoate, EC 6.2.1.3
   ATP + CoA + Hexadecanoate (n-C16:0) => AMP + Palmitoyl-CoA (n-C16:0CoA) + Diphosphate  (cytosol)
   Genes: k141_134_14 or k141_168_3 or k141_212_29 or k141_281_7 or k141_63_6

2. Fatty acid  CoA ligase  hexadecenoate
   ATP + CoA + Hexadecenoate (n-C16:1) => AMP + Hexadecenoyl-CoA (n-C16:1CoA) + Diphosphate  (cytosol)
   Genes: k141_134_14 or k141_168_3 or k141_212_29 or k141_281_7 or k141_63_6

3. Fatty acid  CoA ligase  octadecanoate, EC 6.2.1.3
   ATP + CoA + Octadecanoate (n-C18:0) => AMP + Diphosphate + Stearoyl-CoA (n-C18:0CoA)  (cytosol)
   Genes: k141_134_14 or k141_168_3 or k141_212_29 or k141_281_7 or k141_63_6

4. Fatty acid  CoA ligase  octadecenoate
   ATP + CoA + Octadecenoate (n-C18:1) => AMP + Octadecenoyl-CoA (n-C18:1CoA) + Diphosphate  (cytosol)
   Genes: k141_134_14 or k141_168_3 or k141_212_29 or k141_281_7 or k141_63_6

5. Fatty-acid--CoA ligase
   ATP + CoA + Vaccenic acid => AMP + Diphosphate + Vaccenyl coenzyme A  (cytosol)
   Genes: k141_134_14 or k141_168_3 or k141_63_6

6. Linoleic acid:CoA ligase (AMP-forming), EC 6.2.1.3
   ATP + CoA + Linoleic acid (all cis C18:2) n-6 => AMP + Linoleic coenzyme A + Diphosphate  (cytosol)
   Genes: k141_134_14 or k141_168_3 or k141_212_29 or k141_281_7 or k141_63_6

7. Fatty-acid--CoA ligase (octanoate), EC 6.2.1.3
   ATP + CoA + Octanoate (n-C8:0) => AMP + Octanoyl-CoA (n-C8:0CoA) + Diphosphate  (cytosol)
   Genes: k141_134_14 or k141_168_3 or k141_212_29 or k141_281_7 or k141_63_6

Genes: k141_134_14, k141_168_3, k141_212_29, k141_281_7, k141_63_6

Subsystem: Fatty acid activation